SRR22360816_bin.25 (ParkinsonLab/Chicken_microbiome): toluene degradation to benzoate
Organism: an organism or community that the file does not name
8 reactions and 2 genes.

1. 4-hydroxybenzaldehyde:NAD+ oxidoreductase, EC 1.2.1.28
   H2O + NAD + p-Hydroxybenzaldehyde ⇌ 2 H+ + NADH + 4-Hydroxybenzoate  (cytosol)
   Genes: k141_96311_4138_2714
   KEGG R01293; MetaNetX MNXR105209

2. Benzaldehyde:NAD+ oxidoreductase, EC 1.2.1.28
   H2O + NAD + Benzaldehyde ⇌ 2 H+ + NADH + Benzoate  (cytosol)
   Genes: k141_96311_4138_2714
   KEGG R01419, R01486; MetaNetX MNXR96365

3. Phenylethylalcohol:NAD+ oxidoreductase, EC 1.1.1.1
   NAD + 2-phenylethanol ⇌ H+ + NADH + alpha-Tolualdehyde  (cytosol)
   Genes: k141_96311_1762_683
   KEGG R02611; MetaNetX MNXR95722

4. 4-Hydroxyphenylethanol:NAD+ oxidoreductase, EC 1.1.1.1
   NAD + Tyrosol ⇌ H+ + NADH + 4-Hydroxyphenylacetaldehyde  (cytosol)
   Genes: k141_96311_1762_683
   KEGG R04304; MetaNetX MNXR108795

5. p-Methylbenzaldehyde:NADP+ oxidoreductase, EC 1.2.1.28
   H2O + NADP + p-Tolualdehyde ⇌ 2 H+ + NADPH + Toluate  (cytosol)
   KEGG R05289; MetaNetX MNXR109459

6. rxn03934, EC 1.2.1.28
   H2O + NADP + o-Tolualdehyde ⇌ 2 H+ + NADPH + o-Toluate  (cytosol)
   KEGG R05663; MetaNetX MNXR109745

7. rxn03935, EC 1.2.1.28
   H2O + NADP + m-Tolualdehyde ⇌ 2 H+ + NADPH + m-toluate  (cytosol)
   KEGG R05664; MetaNetX MNXR109746

8. 3-hydroxybenzaldehyde:NAD+ oxidoreductase, EC 1.2.1.28
   H2O + NAD + 3-Hydroxybenzaldehyde ⇌ 2 H+ + NADH + 3-Hydroxybenzoate  (cytosol)
   Genes: k141_96311_4138_2714
   KEGG R07667; MetaNetX MNXR111262

Genes: k141_96311_4138_2714, k141_96311_1762_683